Inositol phosphate metabolism in Listeria monocytogenes serotype 1/2a str. 10-4754
Subsystem of 1196167.3 (emmamglass/PATHGENN), a genome-scale metabolic model of Listeria monocytogenes serotype 1/2a str. 10-4754. It holds 11 reactions and 16 genes.
The model file names no subsystems; reactions are grouped by the subsystem or pathway that their identifiers have in BiGG, VMH, KEGG or MetaCyc, so a group may be only a fragment of its pathway.
The model names genes by KEGG entries, such as liv:LIV_1702. These are probably homologs, not this organism's own genes.

1. scyllo-inositol:NADP+ oxidoreductase (rxn16801_c), EC 1.1.1.-, 1.1.1.371
   scyllo-Inositol + NADP <=> NADPH + H+ + 2-Inosose  (cytosol)
   Genes: liv:LIV_1702 or bco:Bcell_0482 or lmn:LM5578_2362 or chit:FW415_06790

2. 2,4,6/3,5-pentahydroxycyclohexanone 2-isomerase (rxn16799_c), EC 5.3.99.-, 5.3.99.11
   (2R,3R,4S,5S,6R)-2,3,4,5,6-pentahydroxycyclohexanone <=> 2-Inosose  (cytosol)
   Genes: bami:KSO_000740

3. 2,4,6/3,5-Pentahydroxycyclohexanone hydro-lyase (rxn02007_c), EC 4.2.1.44
   2-Inosose => DKDI + H2O  (cytosol)
   Genes: eav:EH197_20120 or aua:M673_18910 or aalg:AREALGSMS7_04003

4. Scyllo-Inositol:Nad+ Oxidoreductase (rxn16800_c), EC 1.1.1.-, 1.1.1.370
   scyllo-Inositol + NAD <=> NADH + H+ + 2-Inosose  (cytosol)
   Genes: bkw:BkAM31D_22510

5. D-Chiro-Inositol:Nad+ Oxidoreductase (rxn16798_c), EC 1.1.1.18, 1.1.1.369
   (+)-chiro-inositol + NAD <=> (2R,3R,4S,5S,6R)-2,3,4,5,6-pentahydroxycyclohexanone + NADH + H+  (cytosol)
   Genes: rbz:B9057_15570

6. 1D-myo-Inositol 1-phosphate phosphohydrolase (rxn30897_c), EC 3.1.3.25
   Inositol 1-phosphate + H2O => Phosphate + L-Inositol  (cytosol)
   Genes: lmn:LM5578_1149 or eat:EAT1b_2794

7. 1D-myo-Inositol 4-phosphate phosphohydrolase (rxn28169_c), EC 3.1.3.25
   Inositol 4-phosphate + H2O => Phosphate + L-Inositol  (cytosol)
   Genes: lmn:LM5578_1149 or eat:EAT1b_2794

8. 3D-(3,5/4)-Trihydroxycyclohexane-1,2-Dione Acylhydrolase (Decyclizing) (rxn12147_c), EC 3.7.1.-, 3.7.1.22
   5-Deoxy glucuronic acid + H+ => H2O + DKDI  (cytosol)
   Genes: lmoq:LM6179_0689

9. 5-Deoxy-Glucuranate Isomerase (rxn12146_c), EC 5.3.1.-
   5-Deoxy glucuronic acid <=> DKH  (cytosol)
   Genes: lmoe:BN418_0435

10. ATP:5-dehydro-2-deoxy-D-gluconate 6-phosphotransferase (rxn03023_c), EC 2.7.1.92
   5-Dehydro-2-deoxy-D-gluconate + ATP <=> ADP + H+ + DKHP  (cytosol)
   Genes: lmoe:BN418_0436

11. 2-Deoxy-5-Keto-D-Gluconic Acid 6-Phosphate Dihydroxyacetone Phosphate-Lyase (rxn01176_c), EC 4.1.2.29
   DKHP <=> Glycerone-phosphate + 3-Oxopropanoate  (cytosol)
   Genes: lmo:lmo2556

Genes: bami:KSO_000740, eav:EH197_20120, aua:M673_18910, aalg:AREALGSMS7_04003, liv:LIV_1702, bco:Bcell_0482, lmn:LM5578_2362, chit:FW415_06790, rbz:B9057_15570, bkw:BkAM31D_22510, lmn:LM5578_1149, eat:EAT1b_2794, lmo:lmo2556, lmoq:LM6179_0689, lmoe:BN418_0435, lmoe:BN418_0436